One subsystem of Listeria_monocytogenes_4b_F2365 (opencobra/cobratoolbox), a genome-scale metabolic model of Listeria monocytogenes ATCC 19115: 153 reactions and 111 genes.

1. DM atp(c)
   H2O + ATP → H+ + phosphate + ADP  (cytosol)

2. DNA replication
   → DNA replication  (cytosol)
   Genes: 265669.14.peg.7 and 265669.14.peg.6 and 265669.14.peg.1465 and 265669.14.peg.1571 and 265669.14.peg.1492 and 265669.14.peg.1585 and 265669.14.peg.1818 and (265669.14.peg.55 or 265669.14.peg.2485) and 265669.14.peg.1965 and 265669.14.peg.178 and 265669.14.peg.1966 and 265669.14.peg.1296 and 265669.14.peg.1285 and 265669.14.peg.1 and 265669.14.peg.2673 and 265669.14.peg.1771 and 265669.14.peg.2 and 265669.14.peg.1838 and 265669.14.peg.1948 and 265669.14.peg.1770 and 265669.14.peg.1297

3. Protein biosynthesis
   → Protein biosynthesis  (cytosol)
   Genes: 265669.14.peg.243 and 265669.14.peg.2579 and 265669.14.peg.2578 and 265669.14.peg.2583 and 265669.14.peg.2593 and 265669.14.peg.56 and 265669.14.peg.254 and 265669.14.peg.2581 and 265669.14.peg.2591 and 265669.14.peg.2592 and 265669.14.peg.2511 and 265669.14.peg.1910 and 265669.14.peg.1570 and 265669.14.peg.2220 and 265669.14.peg.1225 and 265669.14.peg.1553 and 265669.14.peg.2623 and 265669.14.peg.2587 and 265669.14.peg.1671 and 265669.14.peg.1666 and 265669.14.peg.1480 and 265669.14.peg.2570 and 265669.14.peg.1224 and 265669.14.peg.1767 and 265669.14.peg.1608 and 265669.14.peg.231 and 265669.14.peg.2576 and 265669.14.peg.1837 and 265669.14.peg.1530 and 265669.14.peg.2560 and 265669.14.peg.2590 and 265669.14.peg.2835 and 265669.14.peg.2559 and 265669.14.peg.264 and 265669.14.peg.1830 and 265669.14.peg.1796 and 265669.14.peg.1795 and (265669.14.peg.2062 or 265669.14.peg.512) and 265669.14.peg.2723 and 265669.14.peg.2571 and 265669.14.peg.2594 and 265669.14.peg.1469 and 265669.14.peg.54 and 265669.14.peg.2586 and 265669.14.peg.2585 and 265669.14.peg.2027 and 265669.14.peg.2624 and 265669.14.peg.189 and 265669.14.peg.2589 and 265669.14.peg.2584 and 265669.14.peg.2580 and 265669.14.peg.1766 and 265669.14.peg.2577 and 265669.14.peg.1531 and 265669.14.peg.1515 and 265669.14.peg.252 and 265669.14.peg.1563 and 265669.14.peg.1768 and 265669.14.peg.263 and (265669.14.peg.2582 or 265669.14.peg.1896) and 265669.14.peg.1340 and 265669.14.peg.2595 and 265669.14.peg.2588 and 265669.14.peg.1491 and 265669.14.peg.1468 and 265669.14.peg.1607 and 265669.14.peg.63 and 265669.14.peg.265 and 265669.14.peg.2523 and 265669.14.peg.2596 and 265669.14.peg.1800 and 265669.14.peg.2572 and 265669.14.peg.1345 and 265669.14.peg.1810 and 265669.14.peg.2568 and 265669.14.peg.1551

4. RNA transcription
   → RNA transcription  (cytosol)
   Genes: 265669.14.peg.1919 and 265669.14.peg.1464 and 265669.14.peg.2834 and 265669.14.peg.309 and 265669.14.peg.2569 and 265669.14.peg.1805 and 265669.14.peg.308 and 265669.14.peg.275 and 265669.14.peg.1819 and 265669.14.peg.274 and 265669.14.peg.1332

Boundary reactions, cytosol, leaves the system: 5-Methylthio-D-ribose; Hydroquinone; Biotin; cardiolipin (tetraoctadecanoyl, n-C18:0); cardiolipin (14-methyl-hexadecanoyl, anteiso-C17); cardiolipin (15-methyl-hexadecanoyl, iso-C17); Produced biomass.

Boundary reactions, cytosol, both ways: 4,5-dihydroxy-2,3-pentanedione; Peptidoglycan polymer (n-1 subunits).

Boundary reactions, extracellular space, both ways: 1,2-Diacyl-sn-glycerol (dioctadecanoyl, n-C18:0); acetate; N-acetyl-D-glucosamine; Adenosylcobalamin; D-alanine; L-alanine; L-argininium(1+); L-asparagine; L-aspartate(1-); Biotin; butyrate; calcium(2+); Cob(I)alamin; L-cysteinylglycine; Choline; Chloride; Co2+; cytosine; Cu2+; L-cysteine; laurate; glycochenodeoxycholate; ethanol; Fe2+; Fe3+; Formate; D-Fructose; glycocholate; D-glucose; L-glutamine; L-glutamate(1-); Glycine; Glycerol; proton; Water; Hexadecanoate (n-C16:0); L-histidine; Hypoxanthine; potassium; Lactose; L-leucine; L-lysinium(1+); Maltose; L-methionine; magnesium; Mn2+; D-Mannitol; Sodium; Nicotinate; Nitrite; octadecanoate (n-C18:0); L-phenylalanine; Protoheme; hydrogenphosphate; L-proline; Putrescine; Ubiquinone-8; Riboflavin; L-serine; sulfate; Spermidine; Sucrose; taurocholate; taurochenodeoxycholate; Thiamin; L-threonine; tetradecanoate (n-C14:0); L-tyrosine; uracil; L-valine; Xanthine; Zinc.

Boundary reactions, extracellular space, leaves the system: (S)-propane-1,2-diol; 4-Aminobutanoate; chenodeoxycholate; acetaldehyde; (R)-Acetoin; L-alanyl-L-aspartate; L-alanyl-L-glutamine; L-alanyl-L-glutamate; L-alanylglycine; L-alanyl-L-histidine; L-alanyl-L-leucine; L-alanyl-L-threonine; Allantoin; L-arabinose; Arbutin; Arsenobetaine; arsenite; arsenate; Cob(II)alamin; Cadmium; cellobiose; Cholate; Choline sulfate; carbon dioxide; L-Carnitine; crotonobetaine; Dextrin; etha; galactitol; D-Glucosamine; gamma-butyrobetaine; glycolaldehyde; Glycyl-L-asparagine; Glycyl-L-aspartate; glycine betaine; Gly-Cys; Glycyl-L-glutamine; Glycyl-L-glutamate; Glycylleucine; Glycyl-L-methionine; Glycylphenylalanine; Glycylproline; Glycyl-L-tyrosine; Hg2+; indole-3-acetate; Isobutyrate, 2-Methylpropanoate; Isocaproate; Isovalerate, 3-Methylbutanoate; (S)-lactate; Maltohexaose; maltotriose; D-Mannose; D-Methionine; L-methionyl-L-alanine; L-methionine-R-sulfoxide; L-Methionine Sulfoxide; Ammonium; O2; Lead; Diphosphate; L-Rhamnose; Salicin; D-glucitol; D-serine; Succinate; Taurine; Trehalose; Urea.

Genes: 265669.14.peg.7, 265669.14.peg.6, 265669.14.peg.1465, 265669.14.peg.1571, 265669.14.peg.1492, 265669.14.peg.1585, 265669.14.peg.1818, 265669.14.peg.55, 265669.14.peg.2485, 265669.14.peg.1965, 265669.14.peg.178, 265669.14.peg.1966, 265669.14.peg.1296, 265669.14.peg.1285, 265669.14.peg.1, 265669.14.peg.2673, 265669.14.peg.1771, 265669.14.peg.2, 265669.14.peg.1838, 265669.14.peg.1948, 265669.14.peg.1770, 265669.14.peg.1297, 265669.14.peg.243, 265669.14.peg.2579, 265669.14.peg.2578, 265669.14.peg.2583, 265669.14.peg.2593, 265669.14.peg.56, 265669.14.peg.254, 265669.14.peg.2581, 265669.14.peg.2591, 265669.14.peg.2592, 265669.14.peg.2511, 265669.14.peg.1910, 265669.14.peg.1570, 265669.14.peg.2220, 265669.14.peg.1225, 265669.14.peg.1553, 265669.14.peg.2623, 265669.14.peg.2587, 265669.14.peg.1671, 265669.14.peg.1666, 265669.14.peg.1480, 265669.14.peg.2570, 265669.14.peg.1224, 265669.14.peg.1767, 265669.14.peg.1608, 265669.14.peg.231, 265669.14.peg.2576, 265669.14.peg.1837, 265669.14.peg.1530, 265669.14.peg.2560, 265669.14.peg.2590, 265669.14.peg.2835, 265669.14.peg.2559, 265669.14.peg.264, 265669.14.peg.1830, 265669.14.peg.1796, 265669.14.peg.1795, 265669.14.peg.2062, 265669.14.peg.512, 265669.14.peg.2723, 265669.14.peg.2571, 265669.14.peg.2594, 265669.14.peg.1469, 265669.14.peg.54, 265669.14.peg.2586, 265669.14.peg.2585, 265669.14.peg.2027, 265669.14.peg.2624, 265669.14.peg.189, 265669.14.peg.2589, 265669.14.peg.2584, 265669.14.peg.2580, 265669.14.peg.1766, 265669.14.peg.2577, 265669.14.peg.1531, 265669.14.peg.1515, 265669.14.peg.252, 265669.14.peg.1563, 265669.14.peg.1768, 265669.14.peg.263, 265669.14.peg.2582, 265669.14.peg.1896, 265669.14.peg.1340, 265669.14.peg.2595, 265669.14.peg.2588, 265669.14.peg.1491, 265669.14.peg.1468, 265669.14.peg.1607, 265669.14.peg.63, 265669.14.peg.265, 265669.14.peg.2523, 265669.14.peg.2596, 265669.14.peg.1800, 265669.14.peg.2572, 265669.14.peg.1345, 265669.14.peg.1810, 265669.14.peg.2568, 265669.14.peg.1551, 265669.14.peg.1919, 265669.14.peg.1464, 265669.14.peg.2834, 265669.14.peg.309, 265669.14.peg.2569, 265669.14.peg.1805, 265669.14.peg.308, 265669.14.peg.275, 265669.14.peg.1819, 265669.14.peg.274, 265669.14.peg.1332

Subsystem: Exchange/demand reaction